2026097.4 (emmamglass/bacterialvaginosis_interactions): Porphyrin and chlorophyll metabolism
Organism: Bifidobacteriaceae bacterium VN002
8 reactions and 11 genes.
The model file names no subsystems; reactions are grouped by the subsystem or pathway that their identifiers have in BiGG, VMH, KEGG or MetaCyc, so a group may be only a fragment of its pathway.
Gene identifiers with a prefix, such as mka:MK0192, appear to be sequence matches in KEGG and can belong to other species.

reaction | equation | compartment | EC | gene rule | PMID
Magnesium-protoporphyrin IX chelatase | Mg + Protoporphyrin + H2O + ATP <-> Mg-protoporphyrin IX + ADP + Phosphate + 3 H+ | cytosol | 6.6.1.1 | mka:MK0192 or ssan:NX02_18490 | -
Anaerobic Cobalt Chelatase | Co2+ + Sirohydrochlorin <-> Cobalt-precorrin 2 + 2 H+ | cytosol | 4.99.1.3 | kal:KALB_1452 | -
S-Adenosyl-L-Methionine:Cobalt-Precorrin-5B (C1)-Methyltransferase | Cobalt-precorrin 5B + S-Adenosyl-L-methionine <-> Cobalt-precorrin 6 + S-Adenosyl-homocysteine + H+ | cytosol | 2.1.1.195 | fpra:CG447_11805 or pth:PTH_0951 | -
(S)-4-Amino-5-oxopentanoate 4,5-aminomutase | L-Glutamate1-semialdehyde <-> 5-Aminolevulinate | cytosol | 5.4.3.8 | ckp:ckrop_1905 | -
CobT | Dimethylbenzimidazole + Nicotinate ribonucleotide <-> alpha-Ribazole 5'-phosphate + H+ + Niacin | cytosol | 2.4.2.21 | bpl:BURPS1106A_1037 or bpsa:BBU_1201 | -
alpha-ribazole 5-phosphate phosphatase | H2O + alpha-Ribazole 5'-phosphate -> alpha-Ribazole + Phosphate | cytosol | 3.1.3.73 | mau:Micau_4660 | -
Coproporphyrinogen-Iii:S-Adenosyl-L-Methionine Oxidoreductase(Decarboxylating) | CoproporphyrinogenIII + 2 S-Adenosyl-L-methionine <-> ProtoporphyrinogenIX + 2 5'-Deoxyadenosine + 2 CO2 + 2 L-Methionine | cytosol | 1.3.98.3, 1.3.99.22 | dfo:Dform_00671 | -
adenosylcobyric acid synthase (glutamine-hydrolysing) | Adenosyl cobyrinate diamide + 4 H2O + 4 ATP + 4 L-Glutamine <-> Adenosylcobyric acid + 4 ADP + 4 Phosphate + 4 L-Glutamate + 4 H+ | cytosol | 6.3.5.10 | fpra:CG447_11875 | -

Genes: mka:MK0192, ssan:NX02_18490, kal:KALB_1452, fpra:CG447_11805, pth:PTH_0951, ckp:ckrop_1905, bpl:BURPS1106A_1037, bpsa:BBU_1201, mau:Micau_4660, dfo:Dform_00671, fpra:CG447_11875